Biosynthesis of cofactors - Candidatus Cytomitobacter primus
KEGG pathway cpri01240
Organism: Candidatus Cytomitobacter primus (Prokaryotes > Bacteria > Alphaproteobacteria > Cytomitobacter)
Projected from a reference pathway through KEGG orthologs, so not all of it need apply to this organism.
Class: Pathway map

[Pyrimidine ribonucleotide biosynthesis, UMP => UDP/UTP,CDP/CTP (module M00052, complete in this genome)]
(1) UMP <=> UDP. ATP + UMP <=> ADP + UDP (R00158, EC 2.7.4.22). Catalysed by uridylate kinase: FZC34_01855.
(2) UDP <=> UTP. ATP + UDP <=> ADP + UTP (R00156, EC 2.7.4.6). Catalysed by nucleoside-diphosphate kinase: FZC34_01980.
(3) UTP => CTP. ATP + UTP + Ammonia <=> ADP + Orthophosphate + CTP (R00571, EC 6.3.4.2). Catalysed by CTP synthase: FZC34_02650. Alternatively: ATP + UTP + L-Glutamine + H2O <=> ADP + Orthophosphate + CTP + L-Glutamate (R00573, EC 6.3.4.2). Catalysed by CTP synthase: FZC34_02650.
(4) CTP <=> CDP. ATP + CDP <=> ADP + CTP (R00570, EC 2.7.4.6). Catalysed by nucleoside-diphosphate kinase: FZC34_01980.

[Pimeloyl-ACP biosynthesis, BioC-BioH pathway, malonyl-ACP => pimeloyl-ACP (module M00572, partly present)]
(1) Malonyl-[acyl-carrier protein] => Malonyl-[acp] methyl ester. Reaction R09543. No gene is listed for this step.
(2) Malonyl-[acp] methyl ester => 3-Ketoglutaryl-[acp] methyl ester. Malonyl-[acp] methyl ester + Malonyl-[acyl-carrier protein] <=> 3-Ketoglutaryl-[acp] methyl ester + CO2 + Acyl-carrier protein (R10115, EC 2.3.1.179). Catalysed by 3-oxoacyl-[acyl-carrier-protein] synthase II: fabF (FZC34_02115).
(3) 3-Ketoglutaryl-[acp] methyl ester => 3-Hydroxyglutaryl-[acp] methyl ester. 3-Ketoglutaryl-[acp] methyl ester + NADPH + H+ <=> 3-Hydroxyglutaryl-[acp] methyl ester + NADP+ (R10116, EC 1.1.1.100). Catalysed by 3-oxoacyl-[acyl-carrier protein] reductase: FZC34_00825.
(4) 3-Hydroxyglutaryl-[acp] methyl ester => Enoylglutaryl-[acp] methyl ester. 3-Hydroxyglutaryl-[acp] methyl ester <=> Enoylglutaryl-[acp] methyl ester + H2O (R10117, EC 4.2.1.59). Catalysed by 3-hydroxyacyl-[acyl-carrier-protein] dehydratase: fabZ (FZC34_02540).
(5) Enoylglutaryl-[acp] methyl ester => Glutaryl-[acp] methyl ester. Enoylglutaryl-[acp] methyl ester + NADPH + H+ <=> Glutaryl-[acp] methyl ester + NADP+ (R10118, EC 1.3.1.10). Catalysed by enoyl-[acyl-carrier protein] reductase I: FZC34_01920.
(6) Glutaryl-[acp] methyl ester => 3-Ketopimeloyl-[acp] methyl ester. Glutaryl-[acp] methyl ester + Malonyl-[acyl-carrier protein] <=> 3-Ketopimeloyl-[acp] methyl ester + CO2 + Acyl-carrier protein (R10119, EC 2.3.1.179). Catalysed by 3-oxoacyl-[acyl-carrier-protein] synthase II: fabF.
(7) 3-Ketopimeloyl-[acp] methyl ester => 3-Hydroxypimeloyl-[acp] methyl ester. 3-Ketopimeloyl-[acp] methyl ester + NADPH + H+ <=> 3-Hydroxypimeloyl-[acp] methyl ester + NADP+ (R10120, EC 1.1.1.100). Catalysed by 3-oxoacyl-[acyl-carrier protein] reductase: FZC34_00825.
(8) 3-Hydroxypimeloyl-[acp] methyl ester => Enoylpimeloyl-[acp] methyl ester. 3-Hydroxypimeloyl-[acp] methyl ester <=> Enoylpimeloyl-[acp] methyl ester + H2O (R10121, EC 4.2.1.59). Catalysed by 3-hydroxyacyl-[acyl-carrier-protein] dehydratase: fabZ.
(9) Enoylpimeloyl-[acp] methyl ester => Pimeloyl-[acyl-carrier protein] methyl ester. Enoylpimeloyl-[acp] methyl ester + NADPH + H+ <=> Pimeloyl-[acyl-carrier protein] methyl ester + NADP+ (R10122, EC 1.3.1.10). Catalysed by enoyl-[acyl-carrier protein] reductase I: FZC34_01920.
(10) Pimeloyl-[acyl-carrier protein] methyl ester => Pimeloyl-[acyl-carrier protein]. Reaction R09725. No gene is listed for this step.

[Adenine ribonucleotide biosynthesis, IMP => ADP,ATP (module M00049, partly present)]
(1) IMP => N6-(1,2-Dicarboxyethyl)-AMP. Reaction R01135. No gene is listed for this step.
(2) N6-(1,2-Dicarboxyethyl)-AMP => AMP. Reaction R01083. No gene is listed for this step.
(3) AMP => ADP. ATP + AMP <=> 2 ADP (R00127, EC 2.7.4.3). Catalysed by adenylate kinase: FZC34_02280.
(4) ADP => ATP. ATP + NDP <=> ADP + Nucleoside triphosphate (R00331, EC 2.7.4.6). Catalysed by nucleoside-diphosphate kinase: FZC34_01980.

[Further reactions]
  L-Glutamate => L-Glutamyl-tRNA(Glu). tRNA(Glu) + L-Glutamate + ATP <=> L-Glutamyl-tRNA(Glu) + Diphosphate + AMP (R05578, EC 6.1.1.17). Catalysed by glutamyl-tRNA synthetase: gltX (FZC34_00135), gltX (FZC34_00525).
  Cob(II)yrinate a,c diamide => Adenosyl cobyrinate a,c diamide. 2 ATP + 2 Cob(II)yrinate a,c diamide + [Reduced NADPH---hemoprotein reductase] <=> 2 Triphosphate + 2 Adenosyl cobyrinate a,c diamide + [Oxidized NADPH---hemoprotein reductase] (R12184, EC 2.5.1.17). Catalysed by cob(I)alamin adenosyltransferase: FZC34_01240.
  2-Oxo-3-hydroxy-4-phosphobutanoate <=> O-Phospho-4-hydroxy-L-threonine. O-Phospho-4-hydroxy-L-threonine + 2-Oxoglutarate <=> 2-Oxo-3-hydroxy-4-phosphobutanoate + L-Glutamate (R05085, EC 2.6.1.52). Catalysed by phosphoserine aminotransferase: FZC34_01420.
  Tetrahydrofolate => 5,10-Methylenetetrahydrofolate. 5,10-Methylenetetrahydrofolate + Glycine + H2O <=> Tetrahydrofolate + L-Serine (R00945, EC 2.1.2.1). Catalysed by glycine hydroxymethyltransferase: FZC34_00520.
  Cob(I)alamin => Cobamide coenzyme. ATP + Cob(I)alamin <=> Triphosphate + Cobamide coenzyme (R01492, EC 2.5.1.17). Catalysed by cob(I)alamin adenosyltransferase: FZC34_01240.
  L-Cysteine => [Enzyme]-S-sulfanylcysteine. [Enzyme]-cysteine + L-Cysteine <=> [Enzyme]-S-sulfanylcysteine + L-Alanine (R07460, EC 2.8.1.7). Catalysed by cysteine desulfurase: FZC34_02695.

[Modules complete in this genome]
  Pyrimidine ribonucleotide biosynthesis, UMP => UDP/UTP,CDP/CTP (M00052)
